One subsystem of Path2Models BMID000000141381, a genome-scale metabolic model of Archaeoglobus veneficus (strain DSM 11195 / SNP6): 4 reactions and 8 genes.
The model assigns no subsystems; reactions are grouped by the KEGG pathway of their KEGG reaction, so a group may be only a fragment of its pathway. Arrows are two-way because the pipeline did not curate directions.

1. dTDP-6-deoxy-L-talose:NADP+ 4-oxidoreductase, EC 1.1.1.133, 1.1.1.134
   H(+) + dTDP-4-dehydro-6-deoxy-L-mannose(2-) + NADPH <=> NADP(+) + dTDP-6-deoxy-beta-L-mannose  (intracellular)
   Genes: rfbD [Arcve_0546] or MetaCyc_GHD5_553_MONOMER

2. dTDP-4-dehydro-6-deoxy-D-glucose 3,5-epimerase, EC 5.1.3.13
   dTDP-4-dehydro-6-deoxy-L-mannose(2-) <=> dTDP-4-dehydro-6-deoxy-alpha-D-glucose  (intracellular)
   Genes: ARCVE_RS02720 [Arcve_0551]

3. dTDPglucose 4,6-hydro-lyase, EC 4.2.1.46
   H2O + dTDP-4-dehydro-6-deoxy-alpha-D-glucose <=> dTDP-alpha-D-glucose  (intracellular)
   Genes: rfbB [Arcve_0545] or MetaCyc_GHD5_552_MONOMER

4. dTTP:alpha-D-glucose-1-phosphate thymidylyltransferase, EC 2.7.7.24, 2.7.7.33
   H(+) + diphosphate(3-) + dTDP-alpha-D-glucose <=> H(+) + dTTP(3-) + alpha-D-glucose 1-phosphate(2-)  (intracellular)
   Genes: ARCVE_RS01915 [Arcve_0386] or ARCVE_RS02685 [Arcve_0544] or MetaCyc_GHD5_551_MONOMER

Genes: rfbD, MetaCyc_GHD5_553_MONOMER, ARCVE_RS02720, rfbB, MetaCyc_GHD5_552_MONOMER, ARCVE_RS01915, ARCVE_RS02685, MetaCyc_GHD5_551_MONOMER

Subsystem: Polyketide sugar unit biosynthesis